A KEGG organism pathway
Organism: Prosthecochloris sp. SCSIO W1101 (Prokaryotes > Bacteria > Chlorobiota > Prosthecochloris)
Genes are placed on KEGG's reference pathway by orthology. The organism may not use every step.

## Genes
  OO006_04955: NADH-quinone oxidoreductase subunit
  OO006_04960: NADH-quinone oxidoreductase subunit
  OO006_04965: NADH-quinone oxidoreductase subunit

Name of this pathway: Oxidative phosphorylation - Prosthecochloris sp. SCSIO W1101
KEGG pathway prow00190
Class: Metabolism > Energy metabolism

## Modules complete in this genome
  Succinate dehydrogenase, prokaryotes (M00149)
  F-type ATPase, prokaryotes and chloroplasts (M00157)
